output_orthofinder_from_IAI1 (PaulineGHG/aucomana): TCA cycle II (plants and fungi)
Organism: an organism or community that the file does not name
8 reactions and 17 genes.

1. 2-oxoglutarate dehydrogenase complex (2OXOGLUTARATEDEH-RXN)
   2-oxoglutarate + CoA + NAD+ → succinyl-CoA + CO2 + NADH  (cytosol)
   Genes: (CP000802_1_0771) or (CP000802_1_0772)

2. succinyl-CoA synthetase (SUCCCOASYN-RXN)
   succinate + CoA + ATP ⇌ succinyl-CoA + ADP + phosphate  (cytosol)
   Genes: (CP000802_1_0773) or (CP000802_1_0774)

3. anaerobic class I fumarate hydratase (fumarase B) (FUMHYDR-RXN)
   (S)-malate ⇌ H2O + fumarate  (cytosol)
   Genes: (CP000802_1_1679) or (CP000802_1_1678) or (CP000802_1_4362)

4. fumarate reductase (anaerobic) (RXN-14971)
   an electron-transfer quinone + succinate ⇌ an electron-transfer quinol + fumarate  (cytosol)
   Genes: (CP000802_1_4397) or (CP000802_1_0770) or (CP000802_1_4396) or (CP000802_1_0769)

5. malate dehydrogenase, (decarboxylating, NAD-requiring) (malic enzyme) (MALATE-DEH-RXN)
   (S)-malate + NAD+ ⇌ oxaloacetate + NADH + H+  (cytosol)
   Genes: (CP000802_1_3427) or (CP000802_1_1557)

6. citrate synthase (CITSYN-RXN)
   acetyl-CoA + H2O + oxaloacetate → citrate + CoA + H+  (cytosol)
   Genes: (CP000802_1_0766) or (CP000802_1_0398)

7. bifunctional aconitate hydratase 2 and 2-methylisocitrate dehydratase (ACONITATEDEHYDR-RXN)
   citrate ⇌ cis-aconitate + H2O  (cytosol)
   Genes: (CP000802_1_0122) or (CP000802_1_1380)

8. cis-aconitate hydratase (ACONITATEHYDR-RXN)
   cis-aconitate + H2O ⇌ D-threo-isocitrate  (cytosol)
   Genes: (CP000802_1_0122) or (CP000802_1_1380)